Lysine degradation in Methanoplanus petrolearius (strain DSM 11571 / OCM 486 / SEBR 4847)
Subsystem of Path2Models BMID000000141694, a genome-scale metabolic model of Methanoplanus petrolearius (strain DSM 11571 / OCM 486 / SEBR 4847). It holds 7 reactions and 9 genes.
The model assigns no subsystems; reactions are grouped by the KEGG pathway of their KEGG reaction, so a group may be only a fragment of its pathway. Arrows are two-way because the pipeline did not curate directions.

1. Acetyl-CoA:acetyl-CoA C-acetyltransferase, EC 2.3.1.16, 2.3.1.9
   CoA + acetoacetyl-CoA(4-) ⇌ 2 acetyl-CoA(4-)  (intracellular)
   Genes: MPET_RS02795 [Mpet_0551]

2. N6-(L-1,3-Dicarboxypropyl)-L-lysine:NAD+ oxidoreductase (L-lysine-forming), EC 1.5.1.7
   H2O + L-saccharopine + NAD(+) ⇌ H(+) + NADH(2-) + 2-oxoglutarate + L-lysinium(1+)  (intracellular)
   Genes: MPET_RS04305 [Mpet_0844]

3. L-2-aminoadipate:2-oxoglutarate aminotransferase, EC 2.6.1.39
   2-oxoglutarate + L-2-aminoadipate ⇌ 2-oxoadipate(2-) + L-glutamate  (intracellular)
   Genes: MPET_RS08665 [Mpet_1714]

4. N6-(L-1,3-Dicarboxypropyl)-L-lysine:NAD+ oxidoreductase, EC 1.5.1.9
   H2O + L-saccharopine + NAD(+) ⇌ H(+) + NADH(2-) + allysine zwitterion + L-glutamate  (intracellular)
   Genes: MetaCyc_GHOF_864_MONOMER

5. N6-(L-1,3-Dicarboxypropyl)-L-lysine:NADP+ oxidoreductase (L-lysine-forming), EC 1.5.1.7, 1.5.1.8
   H2O + L-saccharopine + NADP(+) ⇌ H(+) + 2-oxoglutarate + NADPH + L-lysinium(1+)  (intracellular)
   Genes: MPET_RS04305 [Mpet_0844]

6. L-Lysine 2,3-aminomutase, EC 5.4.3.2
   L-lysinium(1+) ⇌ (3S)-3,6-diammoniohexanoate  (intracellular)
   Genes: kamA [Mpet_1464] or MetaCyc_GHOF_528_MONOMER or MetaCyc_GHOF_1049_MONOMER or MetaCyc_GHOF_1496_MONOMER

7. L-lysine carboxy-lyase (cadaverine-forming), EC 4.1.1.18
   H(+) + L-lysinium(1+) ⇌ CO(2) + cadaverine  (intracellular)
   Genes: MetaCyc_GHOF_2615_MONOMER

Genes: MPET_RS02795, MPET_RS04305, MPET_RS08665, kamA, MetaCyc_GHOF_528_MONOMER, MetaCyc_GHOF_1049_MONOMER, MetaCyc_GHOF_1496_MONOMER, MetaCyc_GHOF_2615_MONOMER, MetaCyc_GHOF_864_MONOMER